Anthocyanin biosynthesis in Lactiplantibacillus plantarum
Subsystem of Lactobacillus plantarum strain T10 (Tjmoutinho/Lactobacillus), a genome-scale metabolic model of Lactiplantibacillus plantarum. It holds 6 reactions and 1 gene.
The model file names no subsystems; reactions are grouped by the subsystem or pathway that their identifiers have in BiGG, VMH, KEGG or MetaCyc, so a group may be only a fragment of its pathway.

- 4-Coumaroyl-CoA + Pelargonin <-> CoA + Pelargonidin 3-O-beta-D-glucoside 5-O-(6-coumaroyl-beta-D-glucoside) in the cytosol. hydroxycinnamoyl-CoA:anthocyanidin 3,5-diglucoside 5-O-glucoside-6'''-O-hydroxycinnamoyltransferase (EC 2.3.1.153), encoded by 1590_._327_._peg_._1242.
- Caffeoyl-CoA + Cyanin <-> CoA + Cyanidin 3-glucoside 5-caffeoylglucoside in the cytosol. hydroxycinnamoyl-CoA:anthocyanidin 3,5-diglucoside 5-O-glucoside-6'''-O-hydroxycinnamoyltransferase (EC 2.3.1.153), encoded by 1590_._327_._peg_._1242.
- Caffeoyl-CoA + Delphin <-> CoA + Delphinidin 3-glucoside 5-caffoyl-glucoside in the cytosol. hydroxycinnamoyl-CoA:anthocyanidin 3,5-diglucoside 5-O-glucoside-6'''-O-hydroxycinnamoyltransferase (EC 2.3.1.153), encoded by 1590_._327_._peg_._1242.
- 4-Coumaroyl-CoA + Delphin <-> CoA + Delphinidin 3-O-beta-D-glucoside 5-O-(6-coumaroyl-beta-D-glucoside) in the cytosol. hydroxycinnamoyl-CoA:anthocyanidin 3,5-diglucoside 5-O-glucoside-6'''-O-hydroxycinnamoyltransferase (EC 2.3.1.153), encoded by 1590_._327_._peg_._1242.
- Caffeoyl-CoA + Pelargonin <-> CoA + Pelargonidin 3-glucoside 5-caffeoylglucoside in the cytosol. hydroxycinnamoyl-CoA:anthocyanidin 3,5-diglucoside 5-O-glucoside-6'''-O-hydroxycinnamoyltransferase (EC 2.3.1.153), encoded by 1590_._327_._peg_._1242.
- 4-Coumaroyl-CoA + Cyanin <-> CoA + Cyanidin 3-O-beta-D-glucoside 5-O-(6-coumaroyl-beta-D-glucoside) in the cytosol. hydroxycinnamoyl-CoA:anthocyanidin 3,5-diglucoside 5-O-glucoside-6'''-O-hydroxycinnamoyltransferase (EC 2.3.1.153), encoded by 1590_._327_._peg_._1242.